Glycolysis / Gluconeogenesis in Halomonas elongata
Subsystem of Halomonas_elongata_ModelV2 (EnuhBlaise/Halomonas-elongata-Genome-Scale-Model), a genome-scale metabolic model of Halomonas elongata. It holds 16 reactions and 26 genes.
The model file names no subsystems; reactions are grouped by the subsystem or pathway that their identifiers have in BiGG, VMH, KEGG or MetaCyc, so a group may be only a fragment of its pathway.

reaction | equation | compartment | EC | gene rule | PMID
ALCD2y: Alcohol dehydrogenase (ethanol, NADP) | Ethanol + Nicotinamide adenine dinucleotide phosphate <-> Acetaldehyde + H+ + Nicotinamide adenine dinucleotide phosphate - reduced | cytosol | 1.1.1.1, 1.1.1.184, 1.1.1.2 | fig_6666666_879901_peg_4010 or fig_6666666_879901_peg_913 | -
ENO: Enolase | D-Glycerate 2-phosphate <-> H2O + Phosphoenolpyruvate | cytosol | 4.2.1.11 | fig_6666666_879901_peg_2467 | -
PYK: Pyruvate kinase | ADP + H+ + Phosphoenolpyruvate -> ATP + Pyruvate | cytosol | 2.7.1.40 | fig_6666666_879901_peg_1162 or fig_6666666_879901_peg_1979 | -
PDH: Pyruvate dehydrogenase | Coenzyme A + Nicotinamide adenine dinucleotide + Pyruvate -> Acetyl-CoA + CO2 + Nicotinamide adenine dinucleotide - reduced | cytosol | 2.3.1.12 | fig_6666666_879901_peg_1917 or fig_6666666_879901_peg_3573 or (fig_6666666_879901_peg_1917 and fig_6666666_879901_peg_2774) or (fig_6666666_879901_peg_3573 and fig_6666666_879901_peg_3899) or (fig_6666666_879901_peg_2773 and fig_6666666_879901_peg_2774 and fig_6666666_879901_peg_3523) or (fig_6666666_879901_peg_2773 and fig_6666666_879901_peg_2774 and fig_6666666_879901_peg_3573) | -
POR_syn: Pyruvate-ferredoxin oxidoreductase | Coenzyme A + Pyruvate + 2 Oxidized ferredoxin -> Acetyl-CoA + CO2 + H+ + 2 Reduced ferredoxin | cytosol | 1.2.7.1, 1.2.7.11 | - | -
PPS: Phosphoenolpyruvate synthase | ATP + H2O + Pyruvate -> AMP + 2 H+ + Phosphoenolpyruvate + Phosphate | cytosol | 2.7.9.2 | fig_6666666_879901_peg_392 | -
GCCc: Glycine-cleavage complex | Nicotinamide adenine dinucleotide + Dihydrolipolprotein -> H+ + Nicotinamide adenine dinucleotide - reduced + Lipoylprotein | cytosol | 1.8.1.4 | fig_6666666_879901_peg_1917 or fig_6666666_879901_peg_3573 | -
HEX1: Hexokinase (D-glucose:ATP) | ATP + D-Glucose -> ADP + D-Glucose 6-phosphate + H+ | cytosol | 2.7.1.2 | fig_6666666_879901_peg_2708 or fig_6666666_879901_peg_850 | -
PGI: Glucose-6-phosphate isomerase | D-Glucose 6-phosphate <-> D-Fructose 6-phosphate | cytosol | 5.3.1.9 | fig_6666666_879901_peg_1587 or fig_6666666_879901_peg_3069 | -
PFK: Phosphofructokinase | ATP + D-Fructose 6-phosphate -> ADP + D-Fructose 1,6-bisphosphate + H+ | cytosol | 2.7.1.11 | fig_6666666_879901_peg_2340 | -
FBA: Fructose-bisphosphate aldolase | D-Fructose 1,6-bisphosphate <-> Dihydroxyacetone phosphate + Glyceraldehyde 3-phosphate | cytosol | 4.1.2.13 | fig_6666666_879901_peg_2893 or fig_6666666_879901_peg_2896 | -
TPI: Triose-phosphate isomerase | Dihydroxyacetone phosphate <-> Glyceraldehyde 3-phosphate | cytosol | 5.3.1.1 | fig_6666666_879901_peg_3152 | -
GAPD: Glyceraldehyde-3-phosphate dehydrogenase | Glyceraldehyde 3-phosphate + Nicotinamide adenine dinucleotide + Phosphate <-> 3-Phospho-D-glyceroyl phosphate + H+ + Nicotinamide adenine dinucleotide - reduced | cytosol | 1.2.1.59 | fig_6666666_879901_peg_116 or fig_6666666_879901_peg_1837 or fig_6666666_879901_peg_3072 | -
GAPDi_nadp: Glyceraldehyde-3-phosphate dehydrogenase (NAD(P)+) (phosphorylating) | 3-Phospho-D-glyceroyl phosphate + H+ + Nicotinamide adenine dinucleotide phosphate - reduced -> Glyceraldehyde 3-phosphate + Nicotinamide adenine dinucleotide phosphate + Phosphate | cytosol | 1.2.1.59 | fig_6666666_879901_peg_1837 | -
PGK: Phosphoglycerate kinase | 3-Phospho-D-glycerate + ATP <-> 3-Phospho-D-glyceroyl phosphate + ADP | cytosol | 2.7.2.3 | fig_6666666_879901_peg_2895 | -
PGM: Phosphoglycerate mutase | D-Glycerate 2-phosphate <-> 3-Phospho-D-glycerate | cytosol | 5.4.2.12 | fig_6666666_879901_peg_742 or fig_6666666_879901_peg_92 | -

Genes: fig_6666666_879901_peg_4010, fig_6666666_879901_peg_913, fig_6666666_879901_peg_2467, fig_6666666_879901_peg_2893, fig_6666666_879901_peg_2896, fig_6666666_879901_peg_116, fig_6666666_879901_peg_1837, fig_6666666_879901_peg_3072, fig_6666666_879901_peg_1917, fig_6666666_879901_peg_3573, fig_6666666_879901_peg_2708, fig_6666666_879901_peg_850, fig_6666666_879901_peg_2774, fig_6666666_879901_peg_3899, fig_6666666_879901_peg_2773, fig_6666666_879901_peg_3523, fig_6666666_879901_peg_2340, fig_6666666_879901_peg_1587, fig_6666666_879901_peg_3069, fig_6666666_879901_peg_2895, fig_6666666_879901_peg_742, fig_6666666_879901_peg_92, fig_6666666_879901_peg_392, fig_6666666_879901_peg_1162, fig_6666666_879901_peg_1979, fig_6666666_879901_peg_3152